One subsystem of SRR9275361.asm1 (Gibbons-Lab/2021_microbiome_course_data), a genome-scale metabolic model of an organism or community that the file does not name: 3 reactions and 2 genes.
The model file names no subsystems; reactions are grouped by the subsystem or pathway that their identifiers have in BiGG, VMH, KEGG or MetaCyc, so a group may be only a fragment of its pathway.

reaction | equation | compartment | EC | gene rule | PMID
FUCpts | L-fuculose [extracellular space] + Phosphoenolpyruvate [cytosol] → L-Fuculose 1-phosphate [cytosol] + Pyruvate [cytosol] | several | - | - | -
GLCADpts | Alpha D-glucose [extracellular space] + Phosphoenolpyruvate [cytosol] → Alpha-D-glucose 6 phosphate [cytosol] + Pyruvate [cytosol] | several | - | k141_0_5 | -
D-sorbitol transport via PEP:Pyr PTS | Phosphoenolpyruvate [cytosol] + D-Sorbitol [extracellular space] → Pyruvate [cytosol] + D-Sorbitol 6-phosphate [cytosol] | several | - | k141_18_2 | -

Subsystem: PEP-dependent transporter